Lipopolysaccharide biosynthesis in Pseudomonas aeruginosa UCBPP-PA14
Subsystem of aerobic_state (tracykuper/mimics), a genome-scale metabolic model of Pseudomonas aeruginosa UCBPP-PA14. It holds 27 reactions and 22 genes.

reaction | equation | compartment | EC | gene rule | PMID
UTP-glucose-1-phosphate uridylyltransferase (irreversible) | UTP + Glucose-1-phosphate => PPi + UDP-glucose | default | 2.7.7.9 | galU [PA14_38350] | -
alpha 1,3-glucosyltransferase | 3 UDP-glucose + Pseudomonas aeruginosa LPS core precursor 3 + KDO2-lipidA => 3 UDP + Pseudomonas aeruginosa LPS core precursor 4 + KDO2-lipidA | default | - | waaG [PA14_66230] | -
L-rhamnotransferase | 2 dTDP-rhamnose + Pseudomonas aeruginosa LPS core precursor 4 + KDO2-lipidA + 2 H+ => 2 dTDP + Pseudomonas aeruginosa LPS core precursor 5 + KDO2-lipidA | default | - | - | -
b-D-glucosyltransferase | UDP-glucose + Pseudomonas aeruginosa LPS core precursor 5 + KDO2-lipidA => UDP + Pseudomonas aeruginosa LPS core precursor 6 + KDO2-lipidA | default | - | waaG [PA14_66230] | -
Pseudomonas aeruginosa LPS lumped 2,4,and 6 heptokinases | 3 ATP + Pseudomonas aeruginosa LPS core precursor 6 + KDO2-lipidA => 3 ADP + 3 H+ + Pseudomonas aeruginosa LPS core precursor 7 + KDO2-lipidA | default | - | waaP [PA14_66220] and waaX [PA14_66210] | -
Pseudomonas aeruginosa LPS lumped L-ala and CONH2 addition reaction | L-Alanine + Carbamoylphosphate + Pseudomonas aeruginosa LPS core precursor 7 + KDO2-lipidA => H2O + Phosphate + Pseudomonas aeruginosa LPS core + KDO2-lipidA | default | - | - | -
acyl-[acyl-carrier-protein]-UDP-N-acetylglucosamine O-acyltransferase | UDP-N-acetylglucosamine + (R)-3-Hydroxydecanoyl-[acyl-carrier protein] => ACP + UDP-3-O-(3OH-C10:0)-N-acetylglucosamine | default | - | lpxA [PA14_17210] | -
UDP-3-0-acyl N-acetylglucosamine deacetylase | H2O + UDP-3-O-(3OH-C10:0)-N-acetylglucosamine => Acetate + UDP-3-O-(3OH-C10:0)-D-glucosamine | default | - | lpxC [PA14_57260] | -
Pseudomonas UDP-3-O-(acyl)glucosamine acyltransferase | D-3-Hydroxydodecanoyl-[acp] + UDP-3-O-(3OH-C10:0)-D-glucosamine => H+ + ACP + UDP-2-NH-(3OH-C12:0),3-O-(3OH-C10:0)glucosamine | default | - | lpxD [PA14_17180] | -
UDP-diacyl-GlcN pyrophosphatase | H2O + UDP-2-NH-(3OH-C12:0),3-O-(3OH-C10:0)glucosamine => 2 H+ + UMP + Pseudomonas aeruginosa Lipid X | default | - | PA14_41400 | -
pseudomonas Lipid A disaccaride synthase | Pseudomonas aeruginosa Lipid X + UDP-2-NH-(3OH-C12:0),3-O-(3OH-C10:0)glucosamine => UDP + Pseudomonas Lipid A Disaccharide | default | 2.4.1.182 | lpxB [PA14_17220] | -
Pseudomonas Tetraacyldisaccharide 4'kinase | ATP + Pseudomonas Lipid A Disaccharide => ADP + H+ + Pseudomonas aeruginosa Lipid A precursor | default | - | lpxK [PA14_25510] | -
Pseudomonas lipid A reaction 2 | 2 Dodecanoyl-ACP + Pseudomonas aeruginosa Lipid A precursor => 2 ACP + Pseudomonas aeruginosa Lipid A | default | - | htrB [PA14_22050] | -
3-deoxy-D-manno-octulosonic acid transferase | CMP-KDO + Pseudomonas aeruginosa Lipid A => CMP + H+ + Pseudomonas aeruginosa KDO-lipidA | default | - | waaA [PA14_65960] | -
3-deoxy-D-manno-octulosonic acid transferase | CMP-KDO + Pseudomonas aeruginosa KDO-lipidA => CMP + H+ + Pseudomonas aeruginosa KDO2-lipidA | default | - | waaA [PA14_65960] | -
heptosyltransferase I | ADP-L-glycero-D-manno-heptose + Pseudomonas aeruginosa KDO2-lipidA => ADP + Pseudomonas aeruginosa LPS core precursor 1 + KDO2-lipidA | default | - | waaC [PA14_66240] | -
heptosyltransferase II | ADP-L-glycero-D-manno-heptose + Pseudomonas aeruginosa LPS core precursor 1 + KDO2-lipidA => ADP + Pseudomonas aeruginosa LPS core precursor 2 + KDO2-lipidA | default | - | waaF [PA14_66250] | -
alpha 1,3-glucosyltransferase | UDP-galactose + Pseudomonas aeruginosa LPS core precursor 2 + KDO2-lipidA => UDP + Pseudomonas aeruginosa LPS core precursor 3 + KDO2-lipidA | default | - | waaG [PA14_66230] | -
sedoheptulose 7-phosphate isomerase | Sedoheptulose7-phosphate => D-Glycero-D-manno-heptose7-phosphate | default | 5.-.-.- | PA14_57500 | -
D-glycero-D-manno-heptose 7-phosphate kinase | ATP + D-Glycero-D-manno-heptose7-phosphate => ADP + D-Glycero-D-manno-heptose1-7-bisphosphate | default | 2.7.-.-, 2.7.1.- | rfaE [PA14_66060] | -
D-glycero-D-manno-heptose 1,7-bisphosphate phosphatase | H2O + D-Glycero-D-manno-heptose1-7-bisphosphate => Phosphate + H+ + D-Glycero-D-manno-heptose1-phosphate | default | 3.1.-.- | PA14_00070 | -
D-glycero-D-manno-hepose 1-phosphate adenyltransferase | ATP + D-Glycero-D-manno-heptose1-phosphate => PPi + ADP-D-glycero-D-manno-heptose | default | 2.7.-.-, 2.7.7.- | rfaE [PA14_66060] | -
ADP-D-glycero-D-manno-heptose epimerase | ADP-D-glycero-D-manno-heptose => ADP-L-glycero-D-manno-heptose | default | 5.1.3.20 | rfaD [PA14_20890] | -
Arabinose-5-phosphate isomerase | D-Ribulose5-phosphate => D-Arabinose5-phosphate | default | 5.3.1.13 | yrbH [PA14_57890] | -
3-deoxy -D-manno-octulosonic -acid 8-phosphate synthase | H2O + Phosphoenolpyruvate + D-Arabinose5-phosphate => Phosphate + H+ + 3-Deoxy-D-manno-octulosonate8-phosphate | default | 2.5.1.55, 4.1.2.16 | kdsA [PA14_17310] | -
3-deoxy-manno-octulosonate-8-phosphatase | H2O + 3-Deoxy-D-manno-octulosonate8-phosphate => Phosphate + H+ + KDO | default | 3.1.3.45 | PA14_57900 | -
3-deoxy-manno-octulosonate cytidylyltransferase | CTP + KDO => PPi + CMP-KDO + H+ | default | 2.7.7.38 | kdsB [PA14_25530] | -